One subsystem of EMBL GEMs Rubrobacter xylanophilus DSM 9941, a genome-scale metabolic model of Rubrobacter xylanophilus DSM 9941: 3 reactions and 6 genes.
The model file names no subsystems; reactions are grouped by the subsystem or pathway that their identifiers have in BiGG, VMH, KEGG or MetaCyc, so a group may be only a fragment of its pathway.

reaction | equation | compartment | EC | gene rule | PMID
Phosphoribosylformylglycinamidine synthase | ATP + N2-Formyl-N1-(5-phospho-D-ribosyl)glycinamide + L-Glutamine + H2O => ADP + 2-(Formamido)-N1-(5-phospho-D-ribosyl)acetamidine + L-Glutamate + 2 H+ + Phosphate | cytosol | 6.3.5.3 | WP_011563978.1 and WP_011563979.1 and WP_011563980.1 | -
Phosphoribosylaminoimidazole synthetase | ATP + 2-(Formamido)-N1-(5-phospho-D-ribosyl)acetamidine => ADP + 5-amino-1-(5-phospho-D-ribosyl)imidazole + H+ + Phosphate | cytosol | 6.3.3.1 | WP_011563982.1 | -
Uricase | 2 H2O + O2 + Urate => Allantoin + CO2 + Hydrogen peroxide | cytosol | 1.7.3.3 | WP_011565762.1 or WP_011565765.1 | -

Subsystem: Nucleotides and nucleic acids